One subsystem of Path2Models BMID000000140451, a genome-scale metabolic model of Micrococcus luteus (strain ATCC 4698 / DSM 20030 / JCM 1464 / NBRC 3333 / NCIMB 9278 / NCTC 2665 / VKM Ac-2230): 2 reactions and 6 genes.
The model assigns no subsystems; reactions are grouped by the KEGG pathway of their KEGG reaction, so a group may be only a fragment of its pathway. Arrows are two-way because the pipeline did not curate directions.

- H2O + 2,3-didehydroadipoyl-CoA <-> 3-hydroxyadipyl-CoA in the intracellular. (3S)-3-hydroxyacyl-CoA hydro-lyase (EC 4.2.1.17), encoded by Mlut_02830.
- H(+) + NADH(2-) + 3-oxoadipyl-CoA(5-) <-> 3-hydroxyadipyl-CoA + NAD(+) in the intracellular. (S)-3-hydroxyacyl-CoA:NAD+ oxidoreductase (EC 1.1.1.157, 1.1.1.35), encoded by Mlut_20240 or Mlut_20300 or MetaCyc_GHH6_1294_MONOMER or MetaCyc_GHH6_2021_MONOMER or MetaCyc_GHH6_2027_MONOMER.

Subsystem: Caprolactam degradation